328813.0 (lanl/friendlyNets): biotin biosynthesis I
Organism: Alistipes onderdonkii
10 reactions and 8 genes.
The model file names no subsystems; reactions are grouped by the subsystem or pathway that their identifiers have in BiGG, VMH, KEGG or MetaCyc, so a group may be only a fragment of its pathway.

reaction | equation | compartment | EC | gene rule | PMID
rxn41452_c0 | S-Adenosyl-L-methionine + Malonyl-acyl-carrierprotein- -> S-Adenosyl-homocysteine + Malonyl-acp-methyl-ester | cytosol | 2.1.1.197 | - | -
3-oxo-glutaryl-[acp] methyl ester synthase | Malonyl-acp-methyl-ester + Malonyl-acyl-carrierprotein- <-> CO2 + ACP + 3-Ketoglutaryl-ACP-methyl-ester | cytosol | - | WP_055203728.1 or WP_130064449.1 or WP_055201628.1 | -
3-oxo-glutaryl-[acp] methyl ester reductase | 3-Ketoglutaryl-ACP-methyl-ester + NADPH + H+ <-> 3-Hydroxyglutaryl-ACP-methyl-ester + NADP | cytosol | 1.1.1.100 | WP_018696030.1 or WP_055211266.1 | -
RXN-11477 | 3-Hydroxyglutaryl-ACP-methyl-ester -> H2O + Enoylglutaryl-ACP-methyl-esters | cytosol | 4.2.1.59 | WP_217729269.1 or WP_018695676.1 | -
RXN-11478 | Enoylglutaryl-ACP-methyl-esters + NADPH + H+ <-> Glutaryl-ACP-methyl-esters + NADP | cytosol | 1.3.1.10 | WP_022333478.1 | -
RXN-11479 | Malonyl-acyl-carrierprotein- + Glutaryl-ACP-methyl-esters -> CO2 + ACP + 3-Ketopimeloyl-ACP-methyl-esters | cytosol | 2.3.1.41 | WP_055201628.1 | -
3-oxo-pimeloyl-[acp] methyl ester reductase | 3-Ketopimeloyl-ACP-methyl-esters + NADPH + H+ <-> NADP + 3-hydroxypimeloyl-ACP-methyl-esters | cytosol | 1.1.1.100 | WP_018696030.1 or WP_055211266.1 | -
RXN-11481 | 3-hydroxypimeloyl-ACP-methyl-esters -> H2O + Enoylpimeloyl-ACP-methyl-esters | cytosol | 4.2.1.59 | WP_217729269.1 or WP_018695676.1 | -
RXN-11482 | Enoylpimeloyl-ACP-methyl-esters + NADPH + H+ <-> O-[S-(6-methoxycarbonylhexanoyl)pantetheine-4'-phosphoryl]-L-serine(1-) residue + NADP | cytosol | 1.3.1.10 | WP_022333478.1 | -
biotin synthase | 2 S-Adenosyl-L-methionine + L-Cysteine + Dethiobiotin -> L-Alanine + 2 L-Methionine + BIOT + 2 5'-Deoxyadenosine | cytosol | 2.8.1.6 | - | -

Genes: WP_018696030.1, WP_055211266.1, WP_022333478.1, WP_217729269.1, WP_018695676.1, WP_055203728.1, WP_130064449.1, WP_055201628.1